Brevinemataceae_MAG_01__testmultiplegenomes_RAST_fbamodel_SEED_model (TheMEMOLab/SalmonMicrobialGenomeAtlas_SMGA): Fructose and mannose metabolism
Organism: an organism or community that the file does not name
5 reactions and 5 genes.
The model file names no subsystems; reactions are grouped by the subsystem or pathway that their identifiers have in BiGG, VMH, KEGG or MetaCyc, so a group may be only a fragment of its pathway.

reaction | equation | compartment | EC | gene rule | PMID
rxn01492_c0: ATP:D-fructose-1-phosphate 6-phosphotransferase | ATP + D-fructose-1-phosphate => ADP + H+ + D-fructose-1,6-bisphosphate | cytosol_0 | 2.7.1.56 | Brevinemataceae_MAG_01__testmultiplegenomes.RAST.CDS.7 | -
rxn01329_c0: D-Mannose 6-phosphate 1,6-phosphomutase | D-mannose-6-phosphate <=> D-Mannose1-phosphate | cytosol_0 | 5.4.2.8 | Brevinemataceae_MAG_01__testmultiplegenomes.RAST.CDS.530 or Brevinemataceae_MAG_01__testmultiplegenomes.RAST.CDS.805 | -
rxn00641_c0: GTP:alpha-D-mannose-1-phosphate guanylyltransferase | GTP + D-Mannose1-phosphate => PPi + GDP-mannose | cytosol_0 | 2.7.7.13 | Brevinemataceae_MAG_01__testmultiplegenomes.RAST.CDS.426 | -
rxn00642_c0: GDP mannose 4 6 hydro lyase GDP 4 dehydro 6 deoxy D mannose forming | GDP-mannose => H2O + GDP-4-dehydro-D-rhamnose | cytosol_0 | 4.2.1.47 | Brevinemataceae_MAG_01__testmultiplegenomes.RAST.CDS.131 | -
rxn00640_c0: GDP:D-mannose-1-phosphate guanylyltransferase | GDP + D-Mannose1-phosphate => Phosphate + GDP-mannose | cytosol_0 | 2.7.7.22 | Brevinemataceae_MAG_01__testmultiplegenomes.RAST.CDS.426 | -